One subsystem of Gut microbiome atlas model msp_0031, a genome-scale metabolic model of Bacteroides stercoris (metagenomic species pangenome msp_0031): 44 reactions.
The model file names no subsystems; reactions are grouped by the subsystem or pathway that their identifiers have in BiGG, VMH, KEGG or MetaCyc, so a group may be only a fragment of its pathway.

- 2 5-Aminolevulinate => 2 H2O + H+ + Porphobilinogen in the cytosol. 5-Aminolevulinate hydro-lyase(adding 5-aminolevulinate and (EC 4.2.1.24), no gene assigned.
- H2O + 4 Porphobilinogen => 4 NH3 + Hydroxymethylbilane in the cytosol. Porphobilinogen ammonia-lyase (polymerizing) (EC 2.5.1.61, 4.3.1.8), no gene assigned.
- Hydroxymethylbilane <=> H2O + UroporphyrinogenIII in the cytosol. Hydroxymethylbilane hydro-lyase(cyclizing) (EC 4.2.1.75), no gene assigned.
- 2 S-Adenosyl-L-methionine + UroporphyrinogenIII <=> 2 S-Adenosyl-homocysteine + 2 H+ + Precorrin 2 in the cytosol. S-Adenosyl-L-methionine:uroporphyrin-III C-methyltransferase (EC 2.1.1.107), no gene assigned.
- S-Adenosyl-L-methionine + H+ + Precorrin 2 <=> S-Adenosyl-homocysteine + Precorrin 3A in the cytosol. S-Adenosyl-L-methionine:precorrin-4 C20-methyltransferase (EC 2.1.1.130), no gene assigned.
- 2 S-Adenosyl-L-methionine + Precorrin 6B <=> CO2 + 2 S-Adenosyl-homocysteine + 2 H+ + Precorrin 8 in the cytosol. S-Adenosyl-L-methionine:1-precorrin-6Y C5,15-methyltransferase (EC 2.1.1.132), no gene assigned.
- S-Adenosyl-L-methionine + Precorrin 3B <=> S-Adenosyl-homocysteine + 2 H+ + Precorrin 4 in the cytosol. S-Adenosyl-L-methionine:precorrin-3B C17-methyltransferase (EC 2.1.1.131), no gene assigned.
- S-Adenosyl-L-methionine + Precorrin 4 <=> S-Adenosyl-homocysteine + H+ + Precorrin 5 in the cytosol. S-adenosyl-L-methionine:precorrin-4 C11 methyltransferase (EC 2.1.1.133), no gene assigned.
- S-Adenosyl-L-methionine + Cobalt-precorrin 3 <=> S-Adenosyl-homocysteine + H+ + Cobalt-precorrin 4 in the cytosol. precorrin-3B C17-methyltransferase (EC 2.1.1.131), no gene assigned.
- S-Adenosyl-L-methionine + Cobalt-precorrin 4 <=> S-Adenosyl-homocysteine + Cobalt-precorrin 5 in the cytosol. cobalt-precorrin-4 methyltransferase (EC 2.1.1.133), no gene assigned.
- S-Adenosyl-homocysteine + H+ + Cobalt-precorrin 6 => S-Adenosyl-L-methionine + Cobalt-precorrin 5B in the cytosol. rxn07587 (EC 2.1.1.195), no gene assigned.
- 2 S-Adenosyl-L-methionine + CoproporphyrinogenIII <=> 2 CO2 + 2 L-Methionine + ProtoporphyrinogenIX + 2 5'-Deoxyadenosine in the cytosol. coproporphyrinogen-III:S-adenosyl-L-methionine (EC 1.3.99.22), no gene assigned.
- 3 O2 + 2 ProtoporphyrinogenIX => 6 H2O + 2 Protoporphyrin in the cytosol. Protoporphyrinogen-IX:oxygen oxidoreductase (EC 1.3.3.4), no gene assigned.
- Protoporphyrin + Fe2+ => Heme + 2 H+ in the cytosol. Protoporphyrin ferro-lyase (EC 4.99.1.1), no gene assigned.
- S-Adenosyl-L-methionine + Cobalt-precorrin 2 <=> S-Adenosyl-homocysteine + Cobalt-factor III in the cytosol. S-adenosyl-L-methionine:cobalt-factor-II C20-methyltransferase (EC 2.1.1.151), no gene assigned.
- H+ + Acetaldehyde + Cobalt-precorrin 5B => H2O + Cobalt-precorrin 5 in the cytosol. rxn07586 (EC 3.7.1.12), no gene assigned.
- H+ + Precorrin 8 <=> Hydrogenobyrinate in the cytosol. Precorrin 8X 11,12-methylmutase (EC 5.4.1.2), no gene assigned.
- 2 H2O + 2 ATP + 2 L-Glutamine + Hydrogenobyrinate <=> 2 ADP + 2 Phosphate + 2 L-Glutamate + 2 H+ + Hydrogenobyrinate diamide in the cytosol. rxn06887 (EC 6.3.5.9), no gene assigned.
- 4 H2O + 4 ATP + 4 L-Glutamine + Adenosyl cobyrinate diamide <=> 4 ADP + 4 Phosphate + 4 L-Glutamate + 4 H+ + Adenosylcobyric acid in the cytosol. adenosylcobyric acid synthase (glutamine-hydrolysing) (EC 6.3.5.10), no gene assigned.
- ATP + L-Glutamate + H+ + tRNA-Glu => PPi + AMP + L-Glutamyl-tRNA-Glu in the cytosol. L-Glutamate:tRNA(Glu) ligase (AMP-forming) (EC 6.1.1.17, 6.1.1.24), no gene assigned.
- NADPH + H+ + L-Glutamyl-tRNA-Glu <=> NADP + L-Glutamate1-semialdehyde + tRNA-Glu in the cytosol. L-glutamate-semialdehyde: NADP+ (EC 1.2.1.70), no gene assigned.
- 5-Aminolevulinate <=> L-Glutamate1-semialdehyde in the cytosol. (S)-4-Amino-5-oxopentanoate 4,5-aminomutase (EC 5.4.3.8), no gene assigned.
- 2 H2O + 2 ATP + 2 L-Glutamine + Cobyrinate <=> 2 ADP + 2 Phosphate + 2 L-Glutamate + 2 H+ + Cob(II)yrinate diamide in the cytosol. rxn06979 (EC 6.3.1.-), no gene assigned.
- H2O + ATP + Co2+ + Hydrogenobyrinate diamide <=> ADP + Phosphate + 2 H+ + Cob(II)yrinate diamide in the cytosol. cobaltochelatase (EC 6.6.1.2), no gene assigned.
- ATP + (R)-1-Aminopropan-2-yl phosphate + Adenosylcobyric acid <=> ADP + Phosphate + 2 H+ + Adenosyl cobinamide phosphate in the cytosol. adenosylcobyric acid:(R)-1-aminopropan-2-yl phosphate ligase (EC 6.3.1.10), no gene assigned.
- ADP + H+ + Adenosyl cobinamide phosphate => ATP + Adenosyl cobinamide in the cytosol. Adenosyl cobinamide kinase (EC 2.7.1.156), no gene assigned.
- Triphosphate + Adenosyl cobinamide => ATP + Cobinamide in the cytosol. ATP:cobinamide Cobeta-adenosyltransferase (EC 2.5.1.17), no gene assigned.
- ADP + Phosphate + H+ + Adenosyl cobinamide => ATP + 1-Aminopropan-2-ol + Adenosylcobyric acid in the cytosol. adenosylcobyric acid:(R)-1-aminopropan-2-ol ligase (ADP-forming) (EC 6.3.1.10), no gene assigned.
- GTP + H+ + Adenosyl cobinamide phosphate <=> PPi + Adenosylcobinamide-GDP in the cytosol. Adenosyl cobinamide phosphate guanyltransferase (EC 2.7.7.62), no gene assigned.
- alpha-Ribazole + Adenosylcobinamide-GDP <=> GMP + Calomide in the cytosol. Adenosylcobalamin 5'-phosphate synthase (EC 2.7.8.26), no gene assigned.
- ATP + Cbl <=> Calomide + Triphosphate in the cytosol. cob(I)alamin adenosyltransferase (EC 2.5.1.17), no gene assigned.
- Triphosphate + Adenosyl cobyrinate diamide => ATP + Cob(I)yrinate diamide in the cytosol. ATP:cob(I)yrinic acid-a,c-diamide Cobeta-adenosyltransferase (EC 2.5.1.17), no gene assigned.
- GDP + H+ + Adenosyl cobinamide phosphate => GTP + Adenosyl cobinamide in the cytosol. rxn04413 (EC 2.7.1.156), no gene assigned.
- 4 H+ + UroporphyrinogenIII <=> 4 CO2 + CoproporphyrinogenIII in the cytosol. Uroporphyrinogen-III carboxy-lyase (EC 4.1.1.37), no gene assigned.
- NADH + H+ + Biliverdin => NAD + Bilirubin in the cytosol. Bilirubin:NAD+ oxidoreductase (EC 1.3.1.24), no gene assigned.
- NADPH + H+ + Biliverdin => NADP + Bilirubin in the cytosol. Bilirubin:NADP+ oxidoreductase (EC 1.3.1.24), no gene assigned.
- 2 H+ + Siroheme => Sirohydrochlorin + Fe2+ in the cytosol. S-Adenosyl-L-methionine:uroporphyrin-III C-methyltransferase (EC 4.99.1.4), no gene assigned.
- NADH + H+ + Sirohydrochlorin => NAD + Precorrin 2 in the cytosol. S-Adenosyl-L-methionine:uroporphyrin-III C-methyltransferase (EC 1.3.1.76, 2.1.1.107), no gene assigned.
- Nicotinate ribonucleotide + Dimethylbenzimidazole <=> H+ + Niacin + alpha-Ribazole 5'-phosphate in the cytosol. Nicotinate-nucleotide:dimethylbenzimidazole (EC 2.4.2.21), no gene assigned.
- H2O + alpha-Ribazole 5'-phosphate => Phosphate + H+ + alpha-Ribazole in the cytosol. alpha-ribazole 5-phosphate phosphatase (EC 3.1.3.73), no gene assigned.
- 4 H+ + UroporphyrinogenI <=> 4 CO2 + CoproporphyrinogenI in the cytosol. Uroporphyrinogen I carboxy-lyase (EC 4.1.1.37), no gene assigned.
- Cobalt-precorrin 2 => 2 H+ + Co2+ + Sirohydrochlorin in the cytosol. sirohydrochlorin cobalt-lyase (EC 4.99.1.3), no gene assigned.
- Cobalt-precorrin 8 <=> Cobyrinate in the cytosol. precorrin-8X methylmutase (EC 5.4.1.2), no gene assigned.
- H+ + L-Threonine phosphate => CO2 + (R)-1-Aminopropan-2-yl phosphate in the cytosol. L-threonine-O-3-phosphate carboxy-lyase (EC 4.1.1.81), no gene assigned.

Subsystem: Porphyrin and chlorophyll metabolism